EMBL GEMs Bacteroides pyogenes JCM 10003: Glycolysis / Gluconeogenesis
Organism: Bacteroides pyogenes JCM 10003
17 reactions and 16 genes.
The model file names no subsystems; reactions are grouped by the subsystem or pathway that their identifiers have in BiGG, VMH, KEGG or MetaCyc, so a group may be only a fragment of its pathway.

1. Enolase (ENO), EC 4.2.1.11
   D-Glycerate 2-phosphate ⇌ H2O + Phosphoenolpyruvate  (cytosol)
   Genes: WP_021644344.1

2. Pyruvate kinase (PYK), EC 2.7.1.40
   ADP + H+ + Phosphoenolpyruvate → ATP + Pyruvate  (cytosol)
   Genes: WP_021646785.1 or WP_034543229.1

3. Glucose-1-phosphatase (G1PPpp), EC 3.1.3.10
   D-Glucose 1-phosphate + H2O → D-Glucose + Phosphate  (periplasm)
   Genes: WP_051990525.1

4. Glycine-cleavage complex (GCCc), EC 1.8.1.4
   Nicotinamide adenine dinucleotide + Dihydrolipolprotein → H+ + Nicotinamide adenine dinucleotide - reduced + Lipoylprotein  (cytosol)
   Genes: WP_034543919.1

5. Phosphoglycerate mutase (PGM), EC 5.4.2.12
   D-Glycerate 2-phosphate ⇌ 3-Phospho-D-glycerate  (cytosol)
   Genes: WP_034542943.1 or WP_034543071.1

6. Phosphoglycerate kinase (PGK), EC 2.7.2.3
   3-Phospho-D-glycerate + ATP ⇌ 3-Phospho-D-glyceroyl phosphate + ADP  (cytosol)
   Genes: WP_034543754.1

7. Glyceraldehyde-3-phosphate dehydrogenase (GAPD), EC 1.2.1.59
   Glyceraldehyde 3-phosphate + Nicotinamide adenine dinucleotide + Phosphate ⇌ 3-Phospho-D-glyceroyl phosphate + H+ + Nicotinamide adenine dinucleotide - reduced  (cytosol)

8. Fructose-bisphosphate aldolase (FBA), EC 4.1.2.13
   D-Fructose 1,6-bisphosphate ⇌ Dihydroxyacetone phosphate + Glyceraldehyde 3-phosphate  (cytosol)
   Genes: ACZ48H_RS12080

9. Triose-phosphate isomerase (TPI), EC 5.3.1.1
   Dihydroxyacetone phosphate ⇌ Glyceraldehyde 3-phosphate  (cytosol)
   Genes: WP_021647173.1 or WP_034543754.1

10. Fructose-bisphosphatase (FBP), EC 3.1.3.11
   D-Fructose 1,6-bisphosphate + H2O → D-Fructose 6-phosphate + Phosphate  (cytosol)
   Genes: WP_034542980.1

11. Phosphofructokinase (PFK), EC 2.7.1.11
   ATP + D-Fructose 6-phosphate → ADP + D-Fructose 1,6-bisphosphate + H+  (cytosol)
   Genes: WP_021647304.1

12. Phosphofructokinase (ppi-dependent (PFK_ppi), EC 2.7.1.90
   D-Fructose 6-phosphate + Diphosphate → D-Fructose 1,6-bisphosphate + H+ + Phosphate  (cytosol)
   Genes: WP_034542387.1

13. Glucose-1-phosphatase (G1PP), EC 3.1.3.10
   D-Glucose 1-phosphate + H2O → D-Glucose + Phosphate  (cytosol)
   Genes: WP_051990525.1

14. Hexokinase (D-glucose:ATP) (HEX1), EC 2.7.1.2
   ATP + D-Glucose → ADP + D-Glucose 6-phosphate + H+  (cytosol)
   Genes: WP_034542548.1

15. Glycogen phosphorylase (GLCP)
   Glycogen + Phosphate → D-Glucose 1-phosphate  (cytosol)
   Genes: WP_021647136.1

16. Glucose-1-phosphate adenylyltransferase (GLGC), EC 2.7.7.27
   ATP + D-Glucose 1-phosphate + H+ → ADPglucose + Diphosphate  (cytosol)

17. Glycogen synthase (ADPGlc) (GLCS1), EC 2.4.1.21
   ADPglucose → ADP + Glycogen + H+  (cytosol)
   Genes: WP_034542837.1